workspaceFinalTests12thSep (franciscozorrilla/Chalmers-iGEM2018): Glycerophospholipid metabolism (part 4 of 5)
Organism: an organism or community that the file does not name
493 reactions and 44 genes.

- CDP-diacylglycerol (1-18:0, 2-16:1) + phosphatidylglycerol (1-16:0, 2-18:1) -> CMP + H+ + cardiolipin (1-18:0, 2-16:1, 3-16:0, 4-18:1) in the system. CL synthase (1-18:0, 2-16:1, 3-16:0, 4-18:1), mitochondrial membrane (EC 2.7.8.41), encoded by KQC45093.1. Reaction included by getModelFromHomology
- H2O + cardiolipin (1-18:0, 2-16:1, 3-16:0, 4-18:1) -> H+ + stearate + monolysocardiolipin (2-16:1, 3-16:0, 4-18:1) in the system. CL (1-18:0, 2-16:1, 3-16:0, 4-18:1) phospholipase (1-position), mitochondrial membrane (EC 3.5.1.-), encoded by KQC43780.1. Reaction included by getModelFromHomology
- H2O + cardiolipin (1-18:0, 2-16:1, 3-16:0, 4-18:1) -> H+ + palmitate + monolysocardiolipin (1-18:0, 2-16:1, 4-18:1) in the system. CL (1-18:0, 2-16:1, 3-16:0, 4-18:1) phospholipase (3-position), mitochondrial membrane (EC 3.5.1.-), encoded by KQC43780.1. Reaction included by getModelFromHomology
- CDP-diacylglycerol (1-18:1, 2-16:1) + phosphatidylglycerol (1-16:0, 2-18:1) -> CMP + H+ + cardiolipin (1-18:1, 2-16:1, 3-16:0, 4-18:1) in the system. CL synthase (1-18:1, 2-16:1, 3-16:0, 4-18:1), mitochondrial membrane (EC 2.7.8.41), encoded by KQC45093.1. Reaction included by getModelFromHomology
- CDP-diacylglycerol (1-16:0, 2-18:1) + phosphatidylglycerol (1-16:0, 2-18:1) -> CMP + H+ + cardiolipin (1-16:0, 2-18:1, 3-16:0, 4-18:1) in the system. CL synthase (1-16:0, 2-18:1, 3-16:0, 4-18:1), mitochondrial membrane (EC 2.7.8.41), encoded by KQC45093.1. Reaction included by getModelFromHomology
- H2O + cardiolipin (1-16:0, 2-18:1, 3-16:0, 4-18:1) -> H+ + palmitate + monolysocardiolipin (2-18:1, 3-16:0, 4-18:1) in the system. CL (1-16:0, 2-18:1, 3-16:0, 4-18:1) phospholipase (1-position), mitochondrial membrane (EC 3.5.1.-), encoded by KQC43780.1. Reaction included by getModelFromHomology
- H2O + cardiolipin (1-16:0, 2-18:1, 3-16:0, 4-18:1) -> H+ + palmitate + monolysocardiolipin (1-16:0, 2-18:1, 4-18:1) in the system. CL (1-16:0, 2-18:1, 3-16:0, 4-18:1) phospholipase (3-position), mitochondrial membrane (EC 3.5.1.-), encoded by KQC43780.1. Reaction included by getModelFromHomology
- CDP-diacylglycerol (1-16:1, 2-18:1) + phosphatidylglycerol (1-16:0, 2-18:1) -> CMP + H+ + cardiolipin (1-16:1, 2-18:1, 3-16:0, 4-18:1) in the system. CL synthase (1-16:1, 2-18:1, 3-16:0, 4-18:1), mitochondrial membrane (EC 2.7.8.41), encoded by KQC45093.1. Reaction included by getModelFromHomology
- H2O + phosphatidylglycerol (1-16:0, 2-18:1) -> glycerol 3-phosphate + H+ + diglyceride (1-16:0, 2-18:1) in the system. PG phospholipase C (1-16:0, 2-18:1), mitochondrial membrane (EC 3.1.4.-), encoded by KQC40435.1. Reaction included by getModelFromHomology
- glycerol 3-phosphate + palmitoleoyl-CoA(4-) -> CoA + 1-acyl-sn-glycerol 3-phosphate (16:1) in the system. glycerol-3-phosphate acyltransferase (16:1), ER membrane (EC 2.3.1.15, 2.3.1.42), encoded by KQC42568.1 or KQC45408.1 or KQC45409.1. Reaction included by getModelFromHomology
- palmitoleoyl-CoA(4-) + 1-acyl-sn-glycerol 3-phosphate (16:1) -> CoA + phosphatidate (1-16:1, 2-16:1) in the system. 1-acyl-sn-glycerol-3-phosphate acyltransferase (1-16:1, 2-16:1), ER membrane (EC 2.3.1.23, 2.3.1.51), encoded by KQC40985.1. Reaction included by getModelFromHomology
- H2O + phosphatidate (1-16:1, 2-16:1) -> phosphate + diglyceride (1-16:1, 2-16:1) in the system. PA phosphatase (1-16:1, 2-16:1), ER membrane (EC 3.1.3.-, 3.1.3.4, 3.1.3.81), encoded by KQC41915.1 or KQC44507.1 or KQC44708.1. Reaction included by getModelFromHomology
- CTP + diglyceride (1-16:1, 2-16:1) -> CDP + H+ + phosphatidate (1-16:1, 2-16:1) in the system. DAG kinase (1-16:1, 2-16:1), ER membrane (EC 2.7.1.174), encoded by KQC40864.1. Reaction included by getModelFromHomology
- CTP + H+ + phosphatidate (1-16:1, 2-16:1) <-> diphosphate + CDP-diacylglycerol (1-16:1, 2-16:1) in the system. CDP-diacylglycerol synthase (1-16:1, 2-16:1), ER membrane (EC 2.7.7.41), encoded by KQC45446.1. Reaction included by getModelFromHomology
- L-serine + CDP-diacylglycerol (1-16:1, 2-16:1) -> CMP + H+ + phosphatidyl-L-serine (1-16:1, 2-16:1) in the system. PS synthase (1-16:1, 2-16:1), ER membrane (EC 2.7.8.8), encoded by KQC44337.1. Reaction included by getModelFromHomology
- H+ + phosphatidyl-L-serine (1-16:1, 2-16:1) -> CO2 + phosphatidylethanolamine (1-16:1, 2-16:1) in the system. PS decarboxylase (1-16:1, 2-16:1), mitochondrial membrane (EC 4.1.1.65), encoded by KQC41502.1 or KQC43726.1. Reaction included by getModelFromHomology
- S-adenosyl-L-methionine + phosphatidylethanolamine (1-16:1, 2-16:1) -> H+ + S-adenosyl-L-homocysteine + phosphatidyl-N-methylethanolamine (1-16:1, 2-16:1) in the system. PE methyltransferase (1-16:1, 2-16:1), ER membrane (EC 2.1.1.17, 2.1.1.71), encoded by KQC42909.1 or KQC43738.1. Reaction included by getModelFromHomology
- S-adenosyl-L-methionine + phosphatidyl-N-methylethanolamine (1-16:1, 2-16:1) -> H+ + S-adenosyl-L-homocysteine + phosphatidyl-N,N-dimethylethanolamine (1-16:1, 2-16:1) in the system. phosphatidyl-N-methylethanolamine methyltransferase (1-16:1, 2-16:1), ER membrane (EC 2.1.1.17, 2.1.1.71), encoded by KQC42909.1. Reaction included by getModelFromHomology
- S-adenosyl-L-methionine + phosphatidyl-N,N-dimethylethanolamine (1-16:1, 2-16:1) -> H+ + S-adenosyl-L-homocysteine + phosphatidylcholine (1-16:1, 2-16:1) in the system. phosphatidyl-N,N-dimethylethanolamine methyltransferase (1-16:1, 2-16:1), ER membrane (EC 2.1.1.17, 2.1.1.71), encoded by KQC42909.1. Reaction included by getModelFromHomology
- H2O + phosphatidylcholine (1-16:1, 2-16:1) -> H+ + palmitoleate + 1-acylglycerophosphocholine (16:1) in the system. PC phospholipase B (1-16:1, 2-16:1), ER membrane (EC 3.1.1.3, 3.1.1.5), encoded by KQC41069.1 or KQC41147.1 or KQC41715.1 or KQC41772.1 or KQC41773.1 or KQC42546.1. Reaction included by getModelFromHomology
- H2O + phosphatidylcholine (1-16:1, 2-16:1) -> choline + H+ + phosphatidate (1-16:1, 2-16:1) in the system. PC phospholipase D (1-16:1, 2-16:1), cell envelope (EC 3.1.4.4), encoded by KQC42600.1. Reaction included by getModelFromHomology
- H2O + phosphatidylethanolamine (1-16:1, 2-16:1) -> H+ + palmitoleate + 1-acylglycerophosphoethanolamine (16:1) in the system. PE phospholipase B (1-16:1, 2-16:1), cell envelope (EC 3.1.1.3, 3.1.1.5), encoded by KQC41069.1 or KQC41147.1 or KQC41772.1 or KQC41773.1 or KQC42546.1. Reaction included by getModelFromHomology
- H2O + 1-acylglycerophosphoethanolamine (16:1) -> H+ + palmitoleate + sn-glycero-3-phosphoethanolamine in the system. LPE phospholipase B (16:1), cell envelope (EC 3.1.1.5), encoded by KQC41147.1 or KQC41772.1 or KQC41773.1. Reaction included by getModelFromHomology
- H2O + phosphatidyl-L-serine (1-16:1, 2-16:1) -> H+ + palmitoleate + 1-acylglycerophosphoserine (16:1) in the system. PS phospholipase B (1-16:1, 2-16:1), cell envelope (EC 3.1.1.5), encoded by KQC41147.1 or KQC41772.1 or KQC41773.1. Reaction included by getModelFromHomology
- H2O + 1-acylglycerophosphoserine (16:1) -> H+ + palmitoleate + sn-glycero-3-phosphoserine in the system. LPS phospholipase B (16:1), cell envelope (EC 3.1.1.5), encoded by KQC41147.1 or KQC41772.1 or KQC41773.1. Reaction included by getModelFromHomology
- myo-inositol + CDP-diacylglycerol (1-16:1, 2-16:1) -> CMP + H+ + 1-phosphatidyl-1D-myo-inositol (1-16:1, 2-16:1) in the system. PI synthase (1-16:1, 2-16:1), ER membrane (EC 2.7.8.11), encoded by KQC40712.1. Reaction included by getModelFromHomology
- H2O + 1-phosphatidyl-1D-myo-inositol (1-16:1, 2-16:1) -> H+ + palmitoleate + 1-acylglycerophosphoinositol (16:1) in the system. PI phospholipase B (1-16:1, 2-16:1), cell envelope (EC 3.1.1.5), encoded by KQC41147.1 or KQC41772.1 or KQC41773.1. Reaction included by getModelFromHomology
- H2O + 1-acylglycerophosphoinositol (16:1) -> 1-(sn-glycero-3-phospho)-1D-myo-inositol + H+ + palmitoleate in the system. LPI phospholipase B (16:1), cell envelope (EC 3.1.1.5), encoded by KQC41147.1 or KQC41772.1 or KQC41773.1. Reaction included by getModelFromHomology
- glycerol 3-phosphate + CDP-diacylglycerol (1-16:1, 2-16:1) -> CMP + H+ + 3-(3-sn-phosphatidyl)-sn-glycerol 1-phosphate (1-16:1, 2-16:1) in the system. phosphatidylglycerolphosphate synthase (1-16:1, 2-16:1), mitochondrial membrane (EC 2.7.8.5), encoded by KQC45272.1. Reaction included by getModelFromHomology
- H2O + 3-(3-sn-phosphatidyl)-sn-glycerol 1-phosphate (1-16:1, 2-16:1) -> phosphate + phosphatidylglycerol (1-16:1, 2-16:1) in the system. PGP phosphatase (1-16:1, 2-16:1), mitochondrial membrane (EC 3.1.3.27), encoded by KQC43474.1. Reaction included by getModelFromHomology
- CDP-diacylglycerol (1-16:0, 2-16:1) + phosphatidylglycerol (1-16:1, 2-16:1) -> CMP + H+ + cardiolipin (1-16:0, 2-16:1, 3-16:1, 4-16:1) in the system. CL synthase (1-16:0, 2-16:1, 3-16:1, 4-16:1), mitochondrial membrane (EC 2.7.8.41), encoded by KQC45093.1. Reaction included by getModelFromHomology
- CDP-diacylglycerol (1-16:1, 2-16:1) + phosphatidylglycerol (1-16:1, 2-16:1) -> CMP + H+ + cardiolipin (1-16:1, 2-16:1, 3-16:1, 4-16:1) in the system. CL synthase (1-16:1, 2-16:1, 3-16:1, 4-16:1), mitochondrial membrane (EC 2.7.8.41), encoded by KQC45093.1. Reaction included by getModelFromHomology
- CDP-diacylglycerol (1-18:0, 2-16:1) + phosphatidylglycerol (1-16:1, 2-16:1) -> CMP + H+ + cardiolipin (1-18:0, 2-16:1, 3-16:1, 4-16:1) in the system. CL synthase (1-18:0, 2-16:1, 3-16:1, 4-16:1), mitochondrial membrane (EC 2.7.8.41), encoded by KQC45093.1. Reaction included by getModelFromHomology
- CDP-diacylglycerol (1-18:1, 2-16:1) + phosphatidylglycerol (1-16:1, 2-16:1) -> CMP + H+ + cardiolipin (1-18:1, 2-16:1, 3-16:1, 4-16:1) in the system. CL synthase (1-18:1, 2-16:1, 3-16:1, 4-16:1), mitochondrial membrane (EC 2.7.8.41), encoded by KQC45093.1. Reaction included by getModelFromHomology
- CDP-diacylglycerol (1-16:0, 2-18:1) + phosphatidylglycerol (1-16:1, 2-16:1) -> CMP + H+ + cardiolipin (1-16:0, 2-18:1, 3-16:1, 4-16:1) in the system. CL synthase (1-16:0, 2-18:1, 3-16:1, 4-16:1), mitochondrial membrane (EC 2.7.8.41), encoded by KQC45093.1. Reaction included by getModelFromHomology
- CDP-diacylglycerol (1-16:1, 2-18:1) + phosphatidylglycerol (1-16:1, 2-16:1) -> CMP + H+ + cardiolipin (1-16:1, 2-18:1, 3-16:1, 4-16:1) in the system. CL synthase (1-16:1, 2-18:1, 3-16:1, 4-16:1), mitochondrial membrane (EC 2.7.8.41), encoded by KQC45093.1. Reaction included by getModelFromHomology
- H2O + phosphatidylglycerol (1-16:1, 2-16:1) -> glycerol 3-phosphate + H+ + diglyceride (1-16:1, 2-16:1) in the system. PG phospholipase C (1-16:1, 2-16:1), mitochondrial membrane (EC 3.1.4.-), encoded by KQC40435.1. Reaction included by getModelFromHomology
- glycerol 3-phosphate + stearoyl-CoA -> CoA + 1-acyl-sn-glycerol 3-phosphate (18:0) in the system. glycerol-3-phosphate acyltransferase (18:0), ER membrane (EC 2.3.1.15, 2.3.1.42), encoded by KQC42568.1 or KQC45408.1. Reaction included by getModelFromHomology
- palmitoleoyl-CoA(4-) + 1-acyl-sn-glycerol 3-phosphate (18:0) -> CoA + phosphatidate (1-18:0, 2-16:1) in the system. 1-acyl-sn-glycerol-3-phosphate acyltransferase (1-18:0, 2-16:1), ER membrane (EC 2.3.1.23, 2.3.1.51), encoded by KQC40985.1. Reaction included by getModelFromHomology
- H2O + phosphatidate (1-18:0, 2-16:1) -> phosphate + diglyceride (1-18:0, 2-16:1) in the system. PA phosphatase (1-18:0, 2-16:1), ER membrane (EC 3.1.3.-, 3.1.3.4, 3.1.3.81), encoded by KQC41915.1 or KQC44507.1 or KQC44708.1. Reaction included by getModelFromHomology
- CTP + diglyceride (1-18:0, 2-16:1) -> CDP + H+ + phosphatidate (1-18:0, 2-16:1) in the system. DAG kinase (1-18:0, 2-16:1), ER membrane (EC 2.7.1.174), encoded by KQC40864.1. Reaction included by getModelFromHomology
- CTP + H+ + phosphatidate (1-18:0, 2-16:1) <-> diphosphate + CDP-diacylglycerol (1-18:0, 2-16:1) in the system. CDP-diacylglycerol synthase (1-18:0, 2-16:1), ER membrane (EC 2.7.7.41), encoded by KQC45446.1. Reaction included by getModelFromHomology
- L-serine + CDP-diacylglycerol (1-18:0, 2-16:1) -> CMP + H+ + phosphatidyl-L-serine (1-18:0, 2-16:1) in the system. PS synthase (1-18:0, 2-16:1), ER membrane (EC 2.7.8.8), encoded by KQC44337.1. Reaction included by getModelFromHomology
- H+ + phosphatidyl-L-serine (1-18:0, 2-16:1) -> CO2 + phosphatidylethanolamine (1-18:0, 2-16:1) in the system. PS decarboxylase (1-18:0, 2-16:1), mitochondrial membrane (EC 4.1.1.65), encoded by KQC41502.1 or KQC43726.1. Reaction included by getModelFromHomology
- S-adenosyl-L-methionine + phosphatidylethanolamine (1-18:0, 2-16:1) -> H+ + S-adenosyl-L-homocysteine + phosphatidyl-N-methylethanolamine (1-18:0, 2-16:1) in the system. PE methyltransferase (1-18:0, 2-16:1), ER membrane (EC 2.1.1.17, 2.1.1.71), encoded by KQC42909.1 or KQC43738.1. Reaction included by getModelFromHomology
- S-adenosyl-L-methionine + phosphatidyl-N-methylethanolamine (1-18:0, 2-16:1) -> H+ + S-adenosyl-L-homocysteine + phosphatidyl-N,N-dimethylethanolamine (1-18:0, 2-16:1) in the system. phosphatidyl-N-methylethanolamine methyltransferase (1-18:0, 2-16:1), ER membrane (EC 2.1.1.17, 2.1.1.71), encoded by KQC42909.1. Reaction included by getModelFromHomology
- S-adenosyl-L-methionine + phosphatidyl-N,N-dimethylethanolamine (1-18:0, 2-16:1) -> H+ + S-adenosyl-L-homocysteine + phosphatidylcholine (1-18:0, 2-16:1) in the system. phosphatidyl-N,N-dimethylethanolamine methyltransferase (1-18:0, 2-16:1), ER membrane (EC 2.1.1.17, 2.1.1.71), encoded by KQC42909.1. Reaction included by getModelFromHomology
- H2O + phosphatidylcholine (1-18:0, 2-16:1) -> H+ + palmitoleate + 1-acylglycerophosphocholine (18:0) in the system. PC phospholipase B (1-18:0, 2-16:1), ER membrane (EC 3.1.1.3, 3.1.1.5), encoded by KQC41069.1 or KQC41147.1 or KQC41715.1 or KQC41772.1 or KQC41773.1 or KQC42546.1. Reaction included by getModelFromHomology
- H2O + phosphatidylcholine (1-18:0, 2-16:1) -> choline + H+ + phosphatidate (1-18:0, 2-16:1) in the system. PC phospholipase D (1-18:0, 2-16:1), cell envelope (EC 3.1.4.4), encoded by KQC42600.1. Reaction included by getModelFromHomology
- H2O + phosphatidylethanolamine (1-18:0, 2-16:1) -> H+ + palmitoleate + 1-acylglycerophosphoethanolamine (18:0) in the system. PE phospholipase B (1-18:0, 2-16:1), cell envelope (EC 3.1.1.3, 3.1.1.5), encoded by KQC41069.1 or KQC41147.1 or KQC41772.1 or KQC41773.1 or KQC42546.1. Reaction included by getModelFromHomology
- H2O + 1-acylglycerophosphoethanolamine (18:0) -> H+ + stearate + sn-glycero-3-phosphoethanolamine in the system. LPE phospholipase B (18:0), cell envelope (EC 3.1.1.5), encoded by KQC41147.1 or KQC41772.1 or KQC41773.1. Reaction included by getModelFromHomology
- H2O + phosphatidyl-L-serine (1-18:0, 2-16:1) -> H+ + palmitoleate + 1-acylglycerophosphoserine (18:0) in the system. PS phospholipase B (1-18:0, 2-16:1), cell envelope (EC 3.1.1.5), encoded by KQC41147.1 or KQC41772.1 or KQC41773.1. Reaction included by getModelFromHomology
- H2O + 1-acylglycerophosphoserine (18:0) -> H+ + stearate + sn-glycero-3-phosphoserine in the system. LPS phospholipase B (18:0), cell envelope (EC 3.1.1.5), encoded by KQC41147.1 or KQC41772.1 or KQC41773.1. Reaction included by getModelFromHomology
- myo-inositol + CDP-diacylglycerol (1-18:0, 2-16:1) -> CMP + H+ + 1-phosphatidyl-1D-myo-inositol (1-18:0, 2-16:1) in the system. PI synthase (1-18:0, 2-16:1), ER membrane (EC 2.7.8.11), encoded by KQC40712.1. Reaction included by getModelFromHomology
- H2O + 1-phosphatidyl-1D-myo-inositol (1-18:0, 2-16:1) -> H+ + palmitoleate + 1-acylglycerophosphoinositol (18:0) in the system. PI phospholipase B (1-18:0, 2-16:1), cell envelope (EC 3.1.1.5), encoded by KQC41147.1 or KQC41772.1 or KQC41773.1. Reaction included by getModelFromHomology
- H2O + 1-acylglycerophosphoinositol (18:0) -> 1-(sn-glycero-3-phospho)-1D-myo-inositol + H+ + stearate in the system. LPI phospholipase B (18:0), cell envelope (EC 3.1.1.5), encoded by KQC41147.1 or KQC41772.1 or KQC41773.1. Reaction included by getModelFromHomology
- glycerol 3-phosphate + CDP-diacylglycerol (1-18:0, 2-16:1) -> CMP + H+ + 3-(3-sn-phosphatidyl)-sn-glycerol 1-phosphate (1-18:0, 2-16:1) in the system. phosphatidylglycerolphosphate synthase (1-18:0, 2-16:1), mitochondrial membrane (EC 2.7.8.5), encoded by KQC45272.1. Reaction included by getModelFromHomology
- H2O + 3-(3-sn-phosphatidyl)-sn-glycerol 1-phosphate (1-18:0, 2-16:1) -> phosphate + phosphatidylglycerol (1-18:0, 2-16:1) in the system. PGP phosphatase (1-18:0, 2-16:1), mitochondrial membrane (EC 3.1.3.27), encoded by KQC43474.1. Reaction included by getModelFromHomology
- CDP-diacylglycerol (1-16:0, 2-16:1) + phosphatidylglycerol (1-18:0, 2-16:1) -> CMP + H+ + cardiolipin (1-16:0, 2-16:1, 3-18:0, 4-16:1) in the system. CL synthase (1-16:0, 2-16:1, 3-18:0, 4-16:1), mitochondrial membrane (EC 2.7.8.41), encoded by KQC45093.1. Reaction included by getModelFromHomology
- H2O + cardiolipin (1-16:0, 2-16:1, 3-18:0, 4-16:1) -> H+ + palmitate + monolysocardiolipin (2-16:1, 3-18:0, 4-16:1) in the system. CL (1-16:0, 2-16:1, 3-18:0, 4-16:1) phospholipase (1-position), mitochondrial membrane (EC 3.5.1.-), encoded by KQC43780.1. Reaction included by getModelFromHomology
- H2O + cardiolipin (1-16:0, 2-16:1, 3-18:0, 4-16:1) -> H+ + stearate + monolysocardiolipin (1-16:0, 2-16:1, 4-16:1) in the system. CL (1-16:0, 2-16:1, 3-18:0, 4-16:1) phospholipase (3-position), mitochondrial membrane (EC 3.5.1.-), encoded by KQC43780.1. Reaction included by getModelFromHomology
- CDP-diacylglycerol (1-16:1, 2-16:1) + phosphatidylglycerol (1-18:0, 2-16:1) -> CMP + H+ + cardiolipin (1-16:1, 2-16:1, 3-18:0, 4-16:1) in the system. CL synthase (1-16:1, 2-16:1, 3-18:0, 4-16:1), mitochondrial membrane (EC 2.7.8.41), encoded by KQC45093.1. Reaction included by getModelFromHomology
- CDP-diacylglycerol (1-18:0, 2-16:1) + phosphatidylglycerol (1-18:0, 2-16:1) -> CMP + H+ + cardiolipin (1-18:0, 2-16:1, 3-18:0, 4-16:1) in the system. CL synthase (1-18:0, 2-16:1, 3-18:0, 4-16:1), mitochondrial membrane (EC 2.7.8.41), encoded by KQC45093.1. Reaction included by getModelFromHomology
- H2O + cardiolipin (1-18:0, 2-16:1, 3-18:0, 4-16:1) -> H+ + stearate + monolysocardiolipin (2-16:1, 3-18:0, 4-16:1) in the system. CL (1-18:0, 2-16:1, 3-18:0, 4-16:1) phospholipase (1-position), mitochondrial membrane (EC 3.5.1.-), encoded by KQC43780.1. Reaction included by getModelFromHomology
- H2O + cardiolipin (1-18:0, 2-16:1, 3-18:0, 4-16:1) -> H+ + stearate + monolysocardiolipin (1-18:0, 2-16:1, 4-16:1) in the system. CL (1-18:0, 2-16:1, 3-18:0, 4-16:1) phospholipase (3-position), mitochondrial membrane (EC 3.5.1.-), encoded by KQC43780.1. Reaction included by getModelFromHomology
- CDP-diacylglycerol (1-18:1, 2-16:1) + phosphatidylglycerol (1-18:0, 2-16:1) -> CMP + H+ + cardiolipin (1-18:1, 2-16:1, 3-18:0, 4-16:1) in the system. CL synthase (1-18:1, 2-16:1, 3-18:0, 4-16:1), mitochondrial membrane (EC 2.7.8.41), encoded by KQC45093.1. Reaction included by getModelFromHomology
- CDP-diacylglycerol (1-16:0, 2-18:1) + phosphatidylglycerol (1-18:0, 2-16:1) -> CMP + H+ + cardiolipin (1-16:0, 2-18:1, 3-18:0, 4-16:1) in the system. CL synthase (1-16:0, 2-18:1, 3-18:0, 4-16:1), mitochondrial membrane (EC 2.7.8.41), encoded by KQC45093.1. Reaction included by getModelFromHomology
- H2O + cardiolipin (1-16:0, 2-18:1, 3-18:0, 4-16:1) -> H+ + palmitate + monolysocardiolipin (2-18:1, 3-18:0, 4-16:1) in the system. CL (1-16:0, 2-18:1, 3-18:0, 4-16:1) phospholipase (1-position), mitochondrial membrane (EC 3.5.1.-), encoded by KQC43780.1. Reaction included by getModelFromHomology
- H2O + cardiolipin (1-16:0, 2-18:1, 3-18:0, 4-16:1) -> H+ + stearate + monolysocardiolipin (1-16:0, 2-18:1, 4-16:1) in the system. CL (1-16:0, 2-18:1, 3-18:0, 4-16:1) phospholipase (3-position), mitochondrial membrane (EC 3.5.1.-), encoded by KQC43780.1. Reaction included by getModelFromHomology
- CDP-diacylglycerol (1-16:1, 2-18:1) + phosphatidylglycerol (1-18:0, 2-16:1) -> CMP + H+ + cardiolipin (1-16:1, 2-18:1, 3-18:0, 4-16:1) in the system. CL synthase (1-16:1, 2-18:1, 3-18:0, 4-16:1), mitochondrial membrane (EC 2.7.8.41), encoded by KQC45093.1. Reaction included by getModelFromHomology
- H2O + phosphatidylglycerol (1-18:0, 2-16:1) -> glycerol 3-phosphate + H+ + diglyceride (1-18:0, 2-16:1) in the system. PG phospholipase C (1-18:0, 2-16:1), mitochondrial membrane (EC 3.1.4.-), encoded by KQC40435.1. Reaction included by getModelFromHomology
- glycerol 3-phosphate + oleoyl-CoA -> CoA + 1-acyl-sn-glycerol 3-phosphate (18:1) in the system. glycerol-3-phosphate acyltransferase (18:1), ER membrane (EC 2.3.1.15, 2.3.1.42), encoded by KQC42568.1 or KQC45408.1. Reaction included by getModelFromHomology
- palmitoleoyl-CoA(4-) + 1-acyl-sn-glycerol 3-phosphate (18:1) -> CoA + phosphatidate (1-18:1, 2-16:1) in the system. 1-acyl-sn-glycerol-3-phosphate acyltransferase (1-18:1, 2-16:1), ER membrane (EC 2.3.1.23, 2.3.1.51), encoded by KQC40985.1. Reaction included by getModelFromHomology
- H2O + phosphatidate (1-18:1, 2-16:1) -> phosphate + diglyceride (1-18:1, 2-16:1) in the system. PA phosphatase (1-18:1, 2-16:1), ER membrane (EC 3.1.3.-, 3.1.3.4, 3.1.3.81), encoded by KQC41915.1 or KQC44507.1 or KQC44708.1. Reaction included by getModelFromHomology
- CTP + diglyceride (1-18:1, 2-16:1) -> CDP + H+ + phosphatidate (1-18:1, 2-16:1) in the system. DAG kinase (1-18:1, 2-16:1), ER membrane (EC 2.7.1.174), encoded by KQC40864.1. Reaction included by getModelFromHomology
- CTP + H+ + phosphatidate (1-18:1, 2-16:1) <-> diphosphate + CDP-diacylglycerol (1-18:1, 2-16:1) in the system. CDP-diacylglycerol synthase (1-18:1, 2-16:1), ER membrane (EC 2.7.7.41), encoded by KQC45446.1. Reaction included by getModelFromHomology
- L-serine + CDP-diacylglycerol (1-18:1, 2-16:1) -> CMP + H+ + phosphatidyl-L-serine (1-18:1, 2-16:1) in the system. PS synthase (1-18:1, 2-16:1), ER membrane (EC 2.7.8.8), encoded by KQC44337.1. Reaction included by getModelFromHomology
- H+ + phosphatidyl-L-serine (1-18:1, 2-16:1) -> CO2 + phosphatidylethanolamine (1-18:1, 2-16:1) in the system. PS decarboxylase (1-18:1, 2-16:1), mitochondrial membrane (EC 4.1.1.65), encoded by KQC41502.1 or KQC43726.1. Reaction included by getModelFromHomology
- S-adenosyl-L-methionine + phosphatidylethanolamine (1-18:1, 2-16:1) -> H+ + S-adenosyl-L-homocysteine + phosphatidyl-N-methylethanolamine (1-18:1, 2-16:1) in the system. PE methyltransferase (1-18:1, 2-16:1), ER membrane (EC 2.1.1.17, 2.1.1.71), encoded by KQC42909.1 or KQC43738.1. Reaction included by getModelFromHomology
- S-adenosyl-L-methionine + phosphatidyl-N-methylethanolamine (1-18:1, 2-16:1) -> H+ + S-adenosyl-L-homocysteine + phosphatidyl-N,N-dimethylethanolamine (1-18:1, 2-16:1) in the system. phosphatidyl-N-methylethanolamine methyltransferase (1-18:1, 2-16:1), ER membrane (EC 2.1.1.17, 2.1.1.71), encoded by KQC42909.1. Reaction included by getModelFromHomology
- S-adenosyl-L-methionine + phosphatidyl-N,N-dimethylethanolamine (1-18:1, 2-16:1) -> H+ + S-adenosyl-L-homocysteine + phosphatidylcholine (1-18:1, 2-16:1) in the system. phosphatidyl-N,N-dimethylethanolamine methyltransferase (1-18:1, 2-16:1), ER membrane (EC 2.1.1.17, 2.1.1.71), encoded by KQC42909.1. Reaction included by getModelFromHomology
- H2O + phosphatidylcholine (1-18:1, 2-16:1) -> H+ + palmitoleate + 1-acylglycerophosphocholine (18:1) in the system. PC phospholipase B (1-18:1, 2-16:1), ER membrane (EC 3.1.1.3, 3.1.1.5), encoded by KQC41069.1 or KQC41147.1 or KQC41715.1 or KQC41772.1 or KQC41773.1 or KQC42546.1. Reaction included by getModelFromHomology
- H2O + phosphatidylcholine (1-18:1, 2-16:1) -> choline + H+ + phosphatidate (1-18:1, 2-16:1) in the system. PC phospholipase D (1-18:1, 2-16:1), cell envelope (EC 3.1.4.4), encoded by KQC42600.1. Reaction included by getModelFromHomology
- H2O + phosphatidylethanolamine (1-18:1, 2-16:1) -> H+ + palmitoleate + 1-acylglycerophosphoethanolamine (18:1) in the system. PE phospholipase B (1-18:1, 2-16:1), cell envelope (EC 3.1.1.3, 3.1.1.5), encoded by KQC41069.1 or KQC41147.1 or KQC41772.1 or KQC41773.1 or KQC42546.1. Reaction included by getModelFromHomology
- H2O + 1-acylglycerophosphoethanolamine (18:1) -> H+ + oleate + sn-glycero-3-phosphoethanolamine in the system. LPE phospholipase B (18:1), cell envelope (EC 3.1.1.5), encoded by KQC41147.1 or KQC41772.1 or KQC41773.1. Reaction included by getModelFromHomology
- H2O + phosphatidyl-L-serine (1-18:1, 2-16:1) -> H+ + palmitoleate + 1-acylglycerophosphoserine (18:1) in the system. PS phospholipase B (1-18:1, 2-16:1), cell envelope (EC 3.1.1.5), encoded by KQC41147.1 or KQC41772.1 or KQC41773.1. Reaction included by getModelFromHomology
- H2O + 1-acylglycerophosphoserine (18:1) -> H+ + oleate + sn-glycero-3-phosphoserine in the system. LPS phospholipase B (18:1), cell envelope (EC 3.1.1.5), encoded by KQC41147.1 or KQC41772.1 or KQC41773.1. Reaction included by getModelFromHomology
- myo-inositol + CDP-diacylglycerol (1-18:1, 2-16:1) -> CMP + H+ + 1-phosphatidyl-1D-myo-inositol (1-18:1, 2-16:1) in the system. PI synthase (1-18:1, 2-16:1), ER membrane (EC 2.7.8.11), encoded by KQC40712.1. Reaction included by getModelFromHomology
- H2O + 1-phosphatidyl-1D-myo-inositol (1-18:1, 2-16:1) -> H+ + palmitoleate + 1-acylglycerophosphoinositol (18:1) in the system. PI phospholipase B (1-18:1, 2-16:1), cell envelope (EC 3.1.1.5), encoded by KQC41147.1 or KQC41772.1 or KQC41773.1. Reaction included by getModelFromHomology
- H2O + 1-acylglycerophosphoinositol (18:1) -> 1-(sn-glycero-3-phospho)-1D-myo-inositol + H+ + oleate in the system. LPI phospholipase B (18:1), cell envelope (EC 3.1.1.5), encoded by KQC41147.1 or KQC41772.1 or KQC41773.1. Reaction included by getModelFromHomology
- glycerol 3-phosphate + CDP-diacylglycerol (1-18:1, 2-16:1) -> CMP + H+ + 3-(3-sn-phosphatidyl)-sn-glycerol 1-phosphate (1-18:1, 2-16:1) in the system. phosphatidylglycerolphosphate synthase (1-18:1, 2-16:1), mitochondrial membrane (EC 2.7.8.5), encoded by KQC45272.1. Reaction included by getModelFromHomology
- H2O + 3-(3-sn-phosphatidyl)-sn-glycerol 1-phosphate (1-18:1, 2-16:1) -> phosphate + phosphatidylglycerol (1-18:1, 2-16:1) in the system. PGP phosphatase (1-18:1, 2-16:1), mitochondrial membrane (EC 3.1.3.27), encoded by KQC43474.1. Reaction included by getModelFromHomology
- CDP-diacylglycerol (1-16:0, 2-16:1) + phosphatidylglycerol (1-18:1, 2-16:1) -> CMP + H+ + cardiolipin (1-16:0, 2-16:1, 3-18:1, 4-16:1) in the system. CL synthase (1-16:0, 2-16:1, 3-18:1, 4-16:1), mitochondrial membrane (EC 2.7.8.41), encoded by KQC45093.1. Reaction included by getModelFromHomology
- CDP-diacylglycerol (1-16:1, 2-16:1) + phosphatidylglycerol (1-18:1, 2-16:1) -> CMP + H+ + cardiolipin (1-16:1, 2-16:1, 3-18:1, 4-16:1) in the system. CL synthase (1-16:1, 2-16:1, 3-18:1, 4-16:1), mitochondrial membrane (EC 2.7.8.41), encoded by KQC45093.1. Reaction included by getModelFromHomology
- CDP-diacylglycerol (1-18:0, 2-16:1) + phosphatidylglycerol (1-18:1, 2-16:1) -> CMP + H+ + cardiolipin (1-18:0, 2-16:1, 3-18:1, 4-16:1) in the system. CL synthase (1-18:0, 2-16:1, 3-18:1, 4-16:1), mitochondrial membrane (EC 2.7.8.41), encoded by KQC45093.1. Reaction included by getModelFromHomology
- CDP-diacylglycerol (1-18:1, 2-16:1) + phosphatidylglycerol (1-18:1, 2-16:1) -> CMP + H+ + cardiolipin (1-18:1, 2-16:1, 3-18:1, 4-16:1) in the system. CL synthase (1-18:1, 2-16:1, 3-18:1, 4-16:1), mitochondrial membrane (EC 2.7.8.41), encoded by KQC45093.1. Reaction included by getModelFromHomology
- CDP-diacylglycerol (1-16:0, 2-18:1) + phosphatidylglycerol (1-18:1, 2-16:1) -> CMP + H+ + cardiolipin (1-16:0, 2-18:1, 3-18:1, 4-16:1) in the system. CL synthase (1-16:0, 2-18:1, 3-18:1, 4-16:1), mitochondrial membrane (EC 2.7.8.41), encoded by KQC45093.1. Reaction included by getModelFromHomology
- CDP-diacylglycerol (1-16:1, 2-18:1) + phosphatidylglycerol (1-18:1, 2-16:1) -> CMP + H+ + cardiolipin (1-16:1, 2-18:1, 3-18:1, 4-16:1) in the system. CL synthase (1-16:1, 2-18:1, 3-18:1, 4-16:1), mitochondrial membrane (EC 2.7.8.41), encoded by KQC45093.1. Reaction included by getModelFromHomology
- H2O + phosphatidylglycerol (1-18:1, 2-16:1) -> glycerol 3-phosphate + H+ + diglyceride (1-18:1, 2-16:1) in the system. PG phospholipase C (1-18:1, 2-16:1), mitochondrial membrane (EC 3.1.4.-), encoded by KQC40435.1. Reaction included by getModelFromHomology
- glycerol 3-phosphate + CDP-diacylglycerol (1-16:1, 2-18:1) -> CMP + H+ + 3-(3-sn-phosphatidyl)-sn-glycerol 1-phosphate (1-16:1, 2-18:1) in the system. phosphatidylglycerolphosphate synthase (1-16:1, 2-18:1), mitochondrial membrane (EC 2.7.8.5), encoded by KQC45272.1. Reaction included by getModelFromHomology
- H2O + 3-(3-sn-phosphatidyl)-sn-glycerol 1-phosphate (1-16:1, 2-18:1) -> phosphate + phosphatidylglycerol (1-16:1, 2-18:1) in the system. PGP phosphatase (1-16:1, 2-18:1), mitochondrial membrane (EC 3.1.3.27), encoded by KQC43474.1. Reaction included by getModelFromHomology
- CDP-diacylglycerol (1-16:0, 2-16:1) + phosphatidylglycerol (1-16:1, 2-18:1) -> CMP + H+ + cardiolipin (1-16:0, 2-16:1, 3-16:1, 4-18:1) in the system. CL synthase (1-16:0, 2-16:1, 3-16:1, 4-18:1), mitochondrial membrane (EC 2.7.8.41), encoded by KQC45093.1. Reaction included by getModelFromHomology
- CDP-diacylglycerol (1-16:1, 2-16:1) + phosphatidylglycerol (1-16:1, 2-18:1) -> CMP + H+ + cardiolipin (1-16:1, 2-16:1, 3-16:1, 4-18:1) in the system. CL synthase (1-16:1, 2-16:1, 3-16:1, 4-18:1), mitochondrial membrane (EC 2.7.8.41), encoded by KQC45093.1. Reaction included by getModelFromHomology
- CDP-diacylglycerol (1-18:0, 2-16:1) + phosphatidylglycerol (1-16:1, 2-18:1) -> CMP + H+ + cardiolipin (1-18:0, 2-16:1, 3-16:1, 4-18:1) in the system. CL synthase (1-18:0, 2-16:1, 3-16:1, 4-18:1), mitochondrial membrane (EC 2.7.8.41), encoded by KQC45093.1. Reaction included by getModelFromHomology
- CDP-diacylglycerol (1-18:1, 2-16:1) + phosphatidylglycerol (1-16:1, 2-18:1) -> CMP + H+ + cardiolipin (1-18:1, 2-16:1, 3-16:1, 4-18:1) in the system. CL synthase (1-18:1, 2-16:1, 3-16:1, 4-18:1), mitochondrial membrane (EC 2.7.8.41), encoded by KQC45093.1. Reaction included by getModelFromHomology
- CDP-diacylglycerol (1-16:0, 2-18:1) + phosphatidylglycerol (1-16:1, 2-18:1) -> CMP + H+ + cardiolipin (1-16:0, 2-18:1, 3-16:1, 4-18:1) in the system. CL synthase (1-16:0, 2-18:1, 3-16:1, 4-18:1), mitochondrial membrane (EC 2.7.8.41), encoded by KQC45093.1. Reaction included by getModelFromHomology
- CDP-diacylglycerol (1-16:1, 2-18:1) + phosphatidylglycerol (1-16:1, 2-18:1) -> CMP + H+ + cardiolipin (1-16:1, 2-18:1, 3-16:1, 4-18:1) in the system. CL synthase (1-16:1, 2-18:1, 3-16:1, 4-18:1), mitochondrial membrane (EC 2.7.8.41), encoded by KQC45093.1. Reaction included by getModelFromHomology
- H2O + phosphatidylglycerol (1-16:1, 2-18:1) -> glycerol 3-phosphate + H+ + diglyceride (1-16:1, 2-18:1) in the system. PG phospholipase C (1-16:1, 2-18:1), mitochondrial membrane (EC 3.1.4.-), encoded by KQC40435.1. Reaction included by getModelFromHomology